One subsystem of carve_Btheta (inestm28/BioinformaticsDissertation2022), a genome-scale metabolic model of an organism or community that the file does not name: 10 reactions and 10 genes.
The model file names no subsystems; reactions are grouped by the subsystem or pathway that their identifiers have in BiGG, VMH, KEGG or MetaCyc, so a group may be only a fragment of its pathway.

- Agmatine + H2O -> N-Carbamoylputrescine + Ammonium in the cytosol. Agmatine deaminase (EC 3.5.3.12), encoded by WP_008765713.1.
- N-Carbamoylputrescine + 2 H2O + H+ -> Bicarbonate + Ammonium + Putrescine in the cytosol. N-carbamoylputrescine amidohydrolase, encoded by WP_008761543.1.
- Allantoin + H2O -> Allantoate + H+ in the cytosol. Allantoinase (EC 3.5.2.5), encoded by WP_008766200.1 or WP_008767591.1.
- L-Glutamate + H2O + NAD+ <-> 2-Oxoglutarate + 2 H+ + NADH + Ammonia in the cytosol. Glutamate dehydrogenase (NAD) (EC 1.4.1.2, 1.4.1.3, 1.4.1.4), encoded by WP_011108072.1.
- CO2 + 5,10-Methylenetetrahydrofolate + NADH + Ammonium -> Glycine + NAD+ + 5,6,7,8-Tetrahydrofolate in the cytosol. Glycine cleavage system, cytosol (EC 1.4.4.2, 1.8.1.4, 2.1.2.10), encoded by WP_008764743.1.
- H+ + NADH + 2 Nitric oxide -> H2O + Nitrous oxide + NAD+ in the cytosol. NADH:flavorubredoxin oxidoreductase (EC 1.7.1.14), encoded by WP_008764349.1.
- Nitrate [periplasm] + Ubiquinol-8 [cytosol] -> H2O [periplasm] + Nitrite [periplasm] + Ubiquinone-8 [cytosol]. Nitrate reductase (Ubiquinol-8), encoded by WP_008765637.1.
- 2 H+ [periplasm] + Nitrite [periplasm] + 3 Ubiquinol-8 [cytosol] -> 2 H2O [periplasm] + Ammonium [periplasm] + 3 Ubiquinone-8 [cytosol]. Nitrite Reductase (Ubiquinole-8, periplasm), encoded by WP_011107764.1.
- 2 H+ [periplasm] + 3 Menaquinol 8 [cytosol] + Nitrite [periplasm] -> 2 H2O [periplasm] + 3 Menaquinone 8 [cytosol] + Ammonium [periplasm]. Nitrite Reductase (Menaquinole-8, periplasm), encoded by WP_011107764.1 or WP_011107765.1.
- H2O + 2 H+ + (-)-Ureidoglycolate -> CO2 + Glyoxylate + 2 Ammonium in the cytosol. Ureidoglycolate hydrolase (EC 3.5.1.116, 3.5.3.19), no gene assigned.

Subsystem: Nitrogen metabolism